A KEGG organism pathway
Organism: Arthrobacter sp. U41 (Prokaryotes > Bacteria > Actinomycetota > Arthrobacter)
Derived from the reference map by orthology, which does not show that the pathway is active here.

Genes
ASPU41_15790: acyl-CoA dehydrogenase [K00232; EC 1.3.3.6]
ASPU41_03100: long-chain fatty acid--CoA ligase [K01897; EC 6.2.1.3]
ASPU41_09965: AMP-dependent synthetase [K01897; EC 6.2.1.3]
ASPU41_10750: acyl-CoA synthetase [K01897; EC 6.2.1.3]
ASPU41_11320: long-chain fatty acid--CoA ligase [K01897; EC 6.2.1.3]
ASPU41_13050: long-chain fatty acid--CoA ligase [K01897; EC 6.2.1.3]
ASPU41_15270: long-chain fatty acid--CoA ligase [K01897; EC 6.2.1.3]
ASPU41_19710: NADH pyrophosphatase [K03426; EC 3.6.1.22]
ASPU41_10810: isocitrate dehydrogenase, NADP-dependent [K00031; EC 1.1.1.42]
ASPU41_01430: catalase [K03781; EC 1.11.1.6]
ASPU41_10815: catalase HPII [K03781; EC 1.11.1.6]
ASPU41_15480: superoxide dismutase [K04564; EC 1.15.1.1]

This pathway is Peroxisome - Arthrobacter sp. U41.
KEGG pathway aru04146
Class: Cellular Processes > Transport and catabolism

Peroxisomes are essential organelles that play a key role in redox signalling and lipid homeostasis. They contribute to many crucial metabolic processes such as fatty acid oxidation, biosynthesis of ether lipids and free radical detoxification. The biogenesis of peroxisomes starts with the early peroxins PEX3, PEX16 and PEX19 and proceeds via several steps. The import of membrane proteins into peroxisomes needs PEX19 for recognition, targeting and insertion via docking at PEX3. Matrix proteins in the cytosol are recognized by peroxisomal targeting signals (PTS) and transported to the docking complex at the peroxisomal membrane. Peroxisomes' deficiencies lead to severe and often fatal inherited peroxisomal disorders (PD). PDs are usually classified in two groups. The first group is disorders of peroxisome biogenesis which include Zellweger syndrome, and the second group is single peroxisomal enzyme deficiencies.
